One subsystem of CHCC5614 (Chrats-Melkonian/mi_cheese), a genome-scale metabolic model of an organism or community that the file does not name: 3 reactions and 5 genes.
The model file names no subsystems; reactions are grouped by the subsystem or pathway that their identifiers have in BiGG, VMH, KEGG or MetaCyc, so a group may be only a fragment of its pathway.

1. 6-phospho-beta-galactosidase
   H2O + Lactose-6-phosphate -> D-Glucose + D-Galactose 6-phosphate  (cytosol)
   Genes: CHCC5614_ID_75_2

2. Galactose-6-phosphate isomerase
   D-Galactose 6-phosphate <-> D-Tagatose 6-phosphate  (cytosol)
   Genes: CHCC5614_ID_75_7 and CHCC5614_ID_75_8

3. Galactose 1 phosphate uridylyltransferase, EC 2.7.7.64
   Alpha-D-Galactose 1-phosphate + H+ + UTP <-> Diphosphate + UDPgalactose  (cytosol)
   Genes: CHCC5614_ID_27_13 or CHCC5614_ID_29_56

Genes: CHCC5614_ID_75_2, CHCC5614_ID_75_7, CHCC5614_ID_75_8, CHCC5614_ID_27_13, CHCC5614_ID_29_56

Subsystem: Galactose metabolism